AGORA2 Escherichia coli EC1865: Vitamin B6 metabolism
Organism: Escherichia coli EC1865
15 reactions and 19 genes.

1. Erythrose 4-phosphate dehydrogenase (E4PD), EC 1.2.1.72
   D-Erythrose 4-phosphate + H2O + NAD+ <=> 4-Phospho-D-erythronate + 2 H+ + NADH  (cytosol)
   Genes: 1005550.3.2025.peg

2. Erythronate 4-phosphate (4per) dehydrogenase (PERD), EC 1.1.1.290
   4-Phospho-D-erythronate + NAD+ <=> H+ + NADH + 2-Oxo-3-hydroxy-4-phosphobutanoate  (cytosol)
   Genes: 1005550.3.3173_3.peg or 1005550.3.3744_4.peg

3. O-Phospho-4-hydroxy-L-threonine:2-oxoglutarate aminotransferase (OHPBAT), EC 2.6.1.52
   L-glutamate + 2-Oxo-3-hydroxy-4-phosphobutanoate <=> 2-Oxoglutarate + O-Phospho-4-hydroxy-L-threonine  (cytosol)
   Genes: 1005550.3.1215.peg

4. 4-Hydroxy-L-threonine synthase (4HTHRS), EC 4.2.3.1
   H2O + O-Phospho-4-hydroxy-L-threonine => 4-Hydroxy-L-threonine + phosphate  (cytosol)
   Genes: WP_000781063.1 or BD95_RS30010

5. NAD-dependent threonine 4-phosphate dehydrogenase (PHTHRDH), EC 1.1.1.262
   NAD+ + O-Phospho-4-hydroxy-L-threonine <=> 2-Amino-3-oxo-4-phosphonooxybutyrate + H+ + NADH  (cytosol)
   Genes: 1005550.3.309_6.peg

6. 4-hydroxythreonine-4-phosphate dehydrogenase (AMOPBHL), EC 1.1.1.262
   2-Amino-3-oxo-4-phosphonooxybutyrate + H+ => 3-Amino-2-oxopropyl phosphate + CO2  (cytosol)
   Genes: WP_000241259.1 or BD95_RS02175

7. pyridoxine 5-phosphate synthase (PDX5PSYN), EC 2.6.99.2
   3-Amino-2-oxopropyl phosphate + 1-deoxy-D-xylulose 5-phosphate => 2 H2O + H+ + Pyridoxine 5-phosphate + phosphate  (cytosol)
   Genes: 1005550.3.3495.peg

8. Pyridoxine 5-Phosphate Oxidase (PDX5PO), EC 1.4.3.5
   O2 + Pyridoxine 5-phosphate => Hydrogen peroxide + Pyridoxal 5-phosphate  (cytosol)
   Genes: 1005550.3.2300.peg

9. Pyridoxal 5-Phosphate Phosphatase (PYDXPP), EC 3.1.3.74
   H2O + Pyridoxal 5-phosphate => phosphate + Pyridoxal  (cytosol)
   Genes: 1005550.3.1052_16.peg

10. Pyridoxal Kinase (PYDXK), EC 2.7.1.35
   ATP + Pyridoxal => ADP + H+ + Pyridoxal 5-phosphate  (cytosol)
   Genes: 1005550.3.2298_11.peg or 1005550.3.3297_11.peg

11. pyridoxine 5-phosphate oxidase (anaerboic (PDX5PO2), EC 1.4.3.5
   NAD+ + Pyridoxine 5-phosphate => H+ + NADH + Pyridoxal 5-phosphate  (cytosol)

12. 4-(phosphonooxy)threonine:NAD oxidoreductase (POTOR)
   NAD+ + O-Phospho-4-hydroxy-L-threonine <=> 3-Amino-2-oxopropyl phosphate + CO2 + NADH  (cytosol)
   Genes: BD95_RS02175 or WP_000241259.1

13. Pyridoxamine Kinase (PYDAMK), EC 2.7.1.35
   ATP + Pyridoxamine => ADP + H+ + Pyridoxamine 5-phosphate  (cytosol)
   Genes: (BD95_RS13265 or BD95_RS18640) or (BD95_RS30005 or WP_000241648.1)

14. Pyridoxamine 5-Phosphate Oxidase (PYAM5POr), EC 1.4.3.5
   H2O + O2 + Pyridoxamine 5-phosphate => Hydrogen peroxide + Ammonium + Pyridoxal 5-phosphate  (cytosol)
   Genes: BD95_RS13275

15. Pyridoxine Kinase (PYDXNK), EC 2.7.1.35
   ATP + Pyridoxine => ADP + H+ + Pyridoxine 5-phosphate  (cytosol)
   Genes: (BD95_RS18640 or BD95_RS13265) or (WP_000241648.1 or BD95_RS30005)